Cardiolipin Biosynthesis CL(i-16:0/a-17:0/18:2(9Z,11Z)/i-19:0) (PW374991)

Organism: Homo sapiens
Category: Metabolic

Reactions among these elements:
1. Dihydroxyacetone phosphate + NADH => Glycerol 3-phosphate + NAD; enzyme: Glycerol-3-phosphate dehydrogenase [NAD(+)], cytoplasmic (GPD1)

Proteins:
Glycerol-3-phosphate dehydrogenase [NAD(+)], cytoplasmic (GPD1, P21695); 1-Acyl-sn-glycerol-3-phosphate acyltransferase epsilon (AGPAT5, Q9NUQ2); Phosphatidate cytidylyltransferase 2 (CDS2, O95674); CDP-diacylglycerol--glycerol-3-phosphate 3-phosphatidyltransferase, mitochondrial (PGS1, Q32NB8); Phosphatidylglycerophosphatase and protein-tyrosine phosphatase 1 (PTPMT1, Q8WUK0); Cardiolipin synthase (CRLS1, Q9UJA2); Glycerol-3-phosphate acyltransferase

Genes in the diagram:
GPAM

Metabolites:
Anteisoheptadecanoyl-CoA; CDP-DG(18:2(9Z,11Z)/i-19:0); CDP-DG(i-16:0/a-17:0); Coenzyme A; Cytidine monophosphate; Cytidine triphosphate; Dihydroxyacetone phosphate; Glycerol 3-phosphate; Hydrogen Ion; Isohexadecanoyl-CoA; NAD; NADH; PG(16:0/16:0); Phosphate; Pyrophosphate; Water

Description:
Cardiolipin (CL) is an important component of the inner mitochondrial membrane where it constitutes about 20% of the total lipid composition. It is essential for the optimal function of numerous enzymes that are involved in mitochondrial energy metabolism (Wikipedia). Cardiolipin biosynthesis occurs mainly in the mitochondria, but there also exists an alternative synthesis route for CDP-diacylglycerol that takes place in the endoplasmic reticulum. This second route may supplement this pathway. All membrane-localized enzymes are coloured dark green in the image. First, dihydroxyacetone phosphate (or glycerone phosphate) from glycolysis is used by the cytosolic enzyme glycerol-3-phosphate dehydrogenase [NAD(+)] to synthesize sn-glycerol 3-phosphate. Second, the mitochondrial outer membrane enzyme glycerol-3-phosphate acyltransferase esterifies an acyl-group to the sn-1 position of sn-glycerol 3-phosphate to form 1-acyl-sn-glycerol 3-phosphate (lysophosphatidic acid or LPA). Third, the enzyme 1-acyl-sn-glycerol-3-phosphate acyltransferase converts LPA into phosphatidic acid (PA or 1,2-diacyl-sn-glycerol 3-phosphate) by esterifying an acyl-group to the sn-2 position of the glycerol backbone. PA is then transferred to the inner mitochondrial membrane to continue cardiolipin synthesis. Fourth, magnesium-dependent phosphatidate cytidylyltransferase catalyzes the conversion of PA into CDP-diacylglycerol. Fifth, CDP-diacylglycerol--glycerol-3-phosphate 3-phosphatidyltransferase synthesizes phosphatidylglycerophosphate (PGP). Sixth, phosphatidylglycerophosphatase and protein-tyrosine phosphatase dephosphorylates PGP to form phosphatidylglycerol (PG). Last, cardiolipin synthase catalyzes the synthesis of cardiolipin by transferring a phosphatidyl group from a second CDP-diacylglycerol to PG. It requires a divalent metal cation cofactor.

References:
PMID 16678169, PMID 21173190, PMID 22409430, PMID 18238778